GCA_001025215.1 (dienerlab/2026_strain_course): L-cysteine biosynthesis III (from L-homocysteine)
Organism: an organism or community that the file does not name
6 reactions and 5 genes.

1. L-cystathionine cysteine-lyase (deaminating; 2-oxobutanoate-forming), EC 4.4.1.1
   H2O + Cystathionine => NH3 + 2-Oxobutyrate + L-Cysteine  (cytosol)
   Genes: AP012330_1_453 or AP012330_1_518 or AP012330_1_657 or AP012330_1_700

2. L-Cysteine hydrogen-sulfide-lyase (deaminating; pyruvate-forming), EC 4.4.1.13
   H2O + L-Cysteine => H+ + Pyruvate + NH3 + H2S  (cytosol)
   Genes: AP012330_1_1346 or AP012330_1_453 or AP012330_1_518 or AP012330_1_657 or AP012330_1_700

3. L-Cystine L-Cysteine-lyase (deaminating), EC 4.4.1.13
   H2O + L-Cystine <=> Pyruvate + NH3 + Thiocysteine  (cytosol)
   Genes: AP012330_1_1346 or AP012330_1_453 or AP012330_1_518 or AP012330_1_657 or AP012330_1_700

4. Selenomethionine methanethiol-lyase (deaminating), EC 4.4.1.1
   H2O + Selenomethionine <=> NH3 + 2-Oxobutyrate + Methaneselenol  (cytosol)
   Genes: AP012330_1_453 or AP012330_1_518 or AP012330_1_657 or AP012330_1_700

5. Selenocystathionine Lysteine-lyase (deaminating), EC 4.4.1.1
   H2O + Selenocystathionine <=> NH3 + 2-Oxobutyrate + Selenocysteine  (cytosol)
   Genes: AP012330_1_453 or AP012330_1_518 or AP012330_1_657 or AP012330_1_700

6. 2-Aminobut-2-enoate aminohydrolase (spontaneous), EC 4.4.1.1
   H2O + 2-Aminobut-2-enoate => NH3 + 2-Oxobutyrate  (cytosol)
   Genes: AP012330_1_453 or AP012330_1_518 or AP012330_1_657 or AP012330_1_700